One subsystem of S40_minglc_871_04-11-2021 (andreas-wagner-uzh/community-assembly-2022), a genome-scale metabolic model of an organism or community that the file does not name: 3 reactions.
The model file names no subsystems; reactions are grouped by the subsystem or pathway that their identifiers have in BiGG, VMH, KEGG or MetaCyc, so a group may be only a fragment of its pathway.

- ALPHA-D-GLUCOSE <-> fru in the cytosol. alpha-D-Glucose aldose-ketose-isomerase, no gene assigned.
- man6p <-> 6-O-phosphonato-beta-D-fructofuranose in the cytosol. D-mannose-6-phosphate aldose-ketose-isomerase, no gene assigned.
- PPi + 6-O-phosphonato-beta-D-fructofuranose <-> Phosphate + 1,6-di-O-phosphonato-beta-D-fructofuranose in the cytosol. 6-phosphofructokinase (pyrophosphate), no gene assigned.

Subsystem: Fructose and mannose metabolism